AGORA2 Helicobacter pylori Hp A 14: Bile acid metabolism
Organism: Helicobacter pylori Hp A 14
3 reactions and 1 gene.
Reactions are grouped by the subsystem they have in other AGORA2 strains.

1. 7alpha,12alpha-dihydroxy-3-oxochol-4-enoate hydro-lyase (DHOCEHL)
   7alpha,12alpha-Dihydroxy-3-oxochol-4-enoate ⇌ Water + 12alpha-Hydroxy-3-oxochola-4,6-dienoate  (cytoplasm)
   Genes: WP_000955594.1

2. Glycodeoxycholate hydrolysis by bile salt hydrolase (EC 3.5.1.24), periplasmatic (GDCABSHepp)
   Glycodeoxycholic Acid + Water → deoxycholic acid + Glycine + proton  (periplasm)

3. Taurodeoxycholate hydrolysis by bile salt hydrolase (EC 3.5.1.24), periplasmatic (TDCABSHepp)
   Water + Taurodeoxycholic acid → deoxycholic acid + Taurine  (periplasm)